O-glycan degradation in Acinetobacter lwoffii CIP 70 31
Subsystem of AGORA2 Acinetobacter lwoffii CIP 70 31, a genome-scale metabolic model of Acinetobacter lwoffii CIP 70 31, version 2.01. It holds 4 reactions and 1 gene.

- CMP-N-acetyl-beta-neuraminate(2-) + ganglioside GM1 ⇌ CMP + GD1b + proton in the cytosol. GD1b synthase, encoded by F924_RS14255.
- N-Acetyl-D-galactosaminyl-1,4-beta-N-acetylneuraminyl-2,3-alpha-D- galactosyl-1,4-beta-D-glucosylceramide + CMP-N-acetyl-beta-neuraminate(2-) ⇌ CMP + GD2 + proton in the cytosol. GD2 synthase, encoded by F924_RS14255.
- CMP-N-acetyl-beta-neuraminate(2-) + GT1a ⇌ CMP + GQ1 + proton in the cytosol. GQ1 synthase, encoded by F924_RS14255.
- CMP-N-acetyl-beta-neuraminate(2-) + N-acetylneuraminosyl-D-galactosyl-N-acetyl-D-galactosaminyl-(N-acetylneuraminosyl)-D-galactosyl-D-glucosylceramide dianion ⇌ CMP + GT1b + proton in the cytosol. GT1b synthase, encoded by F924_RS14255.